1441379.3 (emmamglass/Bacterial_Pathogens_GENRE_Database): Pyrimidine metabolism
Organism: Mycoplasmoides pneumoniae M29
49 reactions and 31 genes.
The model file names no subsystems; reactions are grouped by the subsystem or pathway that their identifiers have in BiGG, VMH, KEGG or MetaCyc, so a group may be only a fragment of its pathway.
Gene identifiers with a prefix, such as mpm:MPNA4760, appear to be sequence matches in KEGG and can belong to other species.

1. Cytidylate Kinase, EC 2.7.4.14, 2.7.4.25
   CMP + ATP + H+ <-> CDP + ADP  (cytosol)
   Genes: mpm:MPNA4760

2. 2'-Deoxycytidine diphosphate:oxidized-thioredoxin 2'-oxidoreductase, EC 1.17.4.1
   CDP + trdrd <-> H2O + dCDP + trdox  (cytosol)
   Genes: pzi:CWO85_01355 or mpn:MPN324 or mpn:MPN322

3. Cytidylate Kinase, EC 2.7.4.14, 2.7.4.25
   dCMP + ATP + H+ <-> dCDP + ADP  (cytosol)
   Genes: mpm:MPNA4760

4. dCTP:cytidine 5'-phosphotransferase, EC 2.7.1.48
   dCTP + Cytidine <-> CMP + H+ + dCDP  (cytosol)
   Genes: mpn:MPN561

5. dCTP:uridine 5'-phosphotransferase, EC 2.7.1.48
   Uridine + dCTP <-> H+ + UMP + dCDP  (cytosol)
   Genes: mpn:MPN561

6. Ump Kinase, EC 2.7.4.14, 2.7.4.22, 2.7.4.4
   ATP + H+ + UMP <-> UDP + ADP  (cytosol)
   Genes: mpm:MPNA4760 or mpm:MPNA6320

7. ITP:uridine 5'-phosphotransferase, EC 2.7.1.48
   ITP + Uridine <-> IDP + H+ + UMP  (cytosol)
   Genes: mpn:MPN561

8. ITP:cytidine 5'-phosphotransferase, EC 2.7.1.48
   ITP + Cytidine <-> CMP + H+ + IDP  (cytosol)
   Genes: mpn:MPN561

9. dUTP:uridine 5'-phosphotransferase, EC 2.7.1.48
   dUTP + Uridine <-> H+ + UMP + dUDP  (cytosol)
   Genes: mpn:MPN561

10. dGTP:uridine 5'-phosphotransferase, EC 2.7.1.48
   dGTP + Uridine <-> H+ + UMP + dGDP  (cytosol)
   Genes: mpn:MPN561

11. GTP:uridine 5'-phosphotransferase, EC 2.7.1.48
   GTP + Uridine <-> GDP + H+ + UMP  (cytosol)
   Genes: mpn:MPN561

12. UTP:uridine 5'-phosphotransferase, EC 2.7.1.48
   UTP + Uridine <-> UDP + H+ + UMP  (cytosol)
   Genes: mpn:MPN561

13. dTTP:uridine 5'-phosphotransferase, EC 2.7.1.48
   Uridine + TTP <-> H+ + UMP + dTDP  (cytosol)
   Genes: mpn:MPN561

14. ATP:uridine 5'-phosphotransferase, EC 2.7.1.48
   ATP + Uridine <-> ADP + H+ + UMP  (cytosol)
   Genes: mpn:MPN561

15. dATP:uridine 5'-phosphotransferase, EC 2.7.1.48
   dATP + Uridine <-> H+ + UMP + dADP  (cytosol)
   Genes: mpn:MPN561

16. Rxnqt-4150, EC 3.1.3.5
   H2O + UMP -> Phosphate + Uridine  (cytosol)
   Genes: upr:UP3_c0081

17. Cytidine Deaminase, EC 3.5.4.5
   Cytidine + H2O + H+ <-> Uridine + NH3  (cytosol)
   Genes: mpn:MPN065

18. dATP:cytidine 5'-phosphotransferase, EC 2.7.1.48
   dATP + Cytidine <-> CMP + H+ + dADP  (cytosol)
   Genes: mpn:MPN561

19. Thymidylate Kinase, EC 2.7.4.12, 2.7.4.13, 2.7.4.9
   dTMP + ATP + H+ <-> dTDP + ADP  (cytosol)
   Genes: mpn:MPN006

20. dTTP:cytidine 5'-phosphotransferase, EC 2.7.1.48
   TTP + Cytidine <-> CMP + H+ + dTDP  (cytosol)
   Genes: mpn:MPN561

21. dGTP:cytidine 5'-phosphotransferase, EC 2.7.1.48
   dGTP + Cytidine <-> CMP + H+ + dGDP  (cytosol)
   Genes: mpn:MPN561

22. ATP:dUMP phosphotransferase, EC 2.7.4.4, 2.7.4.9
   dUMP + ATP + H+ <-> dUDP + ADP  (cytosol)
   Genes: mpn:MPN006

23. 2'-Deoxyuridine 5'-diphosphate:oxidized-thioredoxin, EC 1.17.4.1
   UDP + trdrd <-> H2O + dUDP + trdox  (cytosol)
   Genes: pzi:CWO85_01355 or mpn:MPN324 or mpn:MPN322

24. dUTP:cytidine 5'-phosphotransferase, EC 2.7.1.48
   dUTP + Cytidine <-> CMP + H+ + dUDP  (cytosol)
   Genes: mpn:MPN561

25. Thioredoxin Reductase (Nadph), EC 1.6.4.5, 1.8.1.9
   trdox + NADPH + H+ <-> trdrd + NADP  (cytosol)
   Genes: mpn:MPN240 or mkn:MKAN_27165

26. Deoxycytidine Triphosphate:Dna Deoxynucleotidyltransferase (Dna-Directed), EC 2.7.7.7
   PPi -> dCTP  (cytosol)
   Genes: cts:Ctha_0031 or mpn:MPN001 or mpn:MPN378 or mpn:MPN007 or mpn:MPN379 or mpj:MPNE_0523 or mpn:MPN618 or mpb:C985_0036

27. Deoxythymidine Triphosphate:Dna Deoxynucleotidyltransferase (Dna-Directed), EC 2.7.7.7
   PPi -> TTP  (cytosol)
   Genes: cts:Ctha_0031 or mpn:MPN001 or mpn:MPN378 or mpn:MPN007 or mpn:MPN379 or mpj:MPNE_0523 or mpn:MPN618 or mpb:C985_0036

28. UTP:RNA uridylyltransferase, EC 2.7.7.48, 2.7.7.52, 2.7.7.6
   PPi -> UTP  (cytosol)
   Genes: mfv:Mfer_0442 or mpj:MPNE_0027 or mpn:MPN515 or mpm:MPNA1910 or mpn:MPN516

29. UTP:cytidine 5'-phosphotransferase, EC 2.7.1.48
   UTP + Cytidine <-> UDP + CMP + H+  (cytosol)
   Genes: mpn:MPN561

30. Ctp:Rna Cytidylyltransferase (Dna-Directed), EC 2.7.7.48, 2.7.7.6
   PPi -> CTP  (cytosol)
   Genes: mfv:Mfer_0442 or mpj:MPNE_0027 or mpn:MPN515 or mpm:MPNA1910 or mpn:MPN516

31. CARBPSYN-RXN, EC 6.3.5.5
   H2CO3 + H2O + 2 ATP + L-Glutamine -> 2 ADP + Phosphate + L-Glutamate + 2 H+ + Carbamoylphosphate  (cytosol)
   Genes: haxi:HAALTHF_04080n

32. 2',3'-Cyclic UMP 3'-nucleotidohydrolase, EC 3.1.4.16
   2',3'-Cyclic UMP + H2O <-> 3'-UMP + H+  (cytosol)
   Genes: upr:UP3_c0081

33. 3'-nucleotidase (3'-UMP), EC 3.1.3.6
   H2O + 3'-UMP -> Phosphate + Uridine  (cytosol)
   Genes: upr:UP3_c0081

34. Cytidine-5'-Monophosphate Phosphohydrolase, EC 3.1.3.5, 3.1.3.91
   H2O + CMP -> Phosphate + Cytidine  (cytosol)
   Genes: upr:UP3_c0081

35. ATP:cytidine 5'-phosphotransferase, EC 2.7.1.-, 2.7.1.213, 2.7.1.48
   ATP + Cytidine <-> ADP + CMP + H+  (cytosol)
   Genes: mpn:MPN561

36. GTP:cytidine 5'-phosphotransferase, EC 2.7.1.-, 2.7.1.48
   GTP + Cytidine <-> GDP + CMP + H+  (cytosol)
   Genes: mpn:MPN561

37. 2',3'-Cyclic CMP 3'-nucleotidohydrolase, EC 3.1.4.16
   2',3'-Cyclic CMP + H2O <-> 3'-CMP + H+  (cytosol)
   Genes: upr:UP3_c0081

38. 3'-nucleotidase (3'-cMP), EC 3.1.3.6
   H2O + 3'-CMP -> Phosphate + Cytidine  (cytosol)
   Genes: upr:UP3_c0081

39. UMP diphosphorylase, EC 2.4.2.9
   Uracil + PRPP -> UMP + PPi + H+  (cytosol)
   Genes: mpb:C985_0035

40. Deoxycytidine aminohydrolase, EC 3.5.4.14, 3.5.4.5
   Deoxycytidine + H2O + H+ <-> Deoxyuridine + NH3  (cytosol)
   Genes: mpn:MPN065

41. deoxyuridine:orthophosphate 2-deoxy-D-ribosyltransferase, EC 2.4.2.1, 2.4.2.23, 2.4.2.3
   Phosphate + Deoxyuridine <-> Uracil + deoxyribose-1-phosphate  (cytosol)
   Genes: mpn:MPN062 or mpn:MPN064

42. Thymidine:Phosphate Deoxy-Alpha-D-Ribosyltransferase, EC 2.4.2.2, 2.4.2.4
   Thymidine + Phosphate <-> Thymine + deoxyribose-1-phosphate  (cytosol)
   Genes: mpn:MPN064

43. ATP:deoxyuridine 5'-phosphotransferase, EC 2.7.1.21
   ATP + Deoxyuridine <-> ADP + H+ + dUMP  (cytosol)
   Genes: mpm:MPNA0440

44. 5,10-Methylenetetrahydrofolate:dUMP C-methyltransferase, EC 2.1.1.45
   5-10-Methylenetetrahydrofolate + dUMP -> dTMP + Dihydrofolate  (cytosol)
   Genes: mpn:MPN320

45. 5'-nucleotidase (dTMP), EC 3.1.3.35, 3.1.3.5
   H2O + dTMP -> Phosphate + Thymidine  (cytosol)
   Genes: upr:UP3_c0081

46. ATP:thymidine 5'-phosphotransferase, EC 2.7.1.21
   Thymidine + ATP <-> dTMP + ADP + H+  (cytosol)
   Genes: mpm:MPNA0440

47. 5'-Nucleotidase (Dump), EC 3.1.3.5
   H2O + dUMP -> Phosphate + Deoxyuridine  (cytosol)
   Genes: upr:UP3_c0081

48. ATP:deoxycitidine 5'-phosphotransferase, EC 2.7.1.145, 2.7.1.74
   ATP + Deoxycytidine <-> ADP + H+ + dCMP  (cytosol)
   Genes: mpm:MPNA3860

49. 5'-Nucleotidase (Dcmp), EC 3.1.3.-, 3.1.3.5
   H2O + dCMP -> Phosphate + Deoxycytidine  (cytosol)
   Genes: upr:UP3_c0081